MetaDraft reactions bigg2v1-psd in an organism or community that the file does not name
Subsystem of MD3 (SystemsBioinformatics/pub-data), a genome-scale metabolic model of an organism or community that the file does not name. It holds 83 reactions and 74 genes.

- Delta1-Piperideine-2-carboxylate + H+ + NADPH => L-pipecolic acid; piperidine-2-carboxylic acid + NADP+ in the cytosol. L PipecolateNADP 2 oxidoreductase (EC 1.5.1.1, 1.5.1.21), encoded by BP2521.
- L-pipecolic acid; piperidine-2-carboxylic acid + O2 => Hydrogen peroxide + H+ + 2,3,4,5-Tetrahydropyridine-2-carboxylate in the cytosol. L Pipecolateoxygen 1 6 oxidoreductase (EC 1.5.3.7), encoded by BP0543.
- 3-(4-Hydroxyphenyl)pyruvate + O2 => CO2 + Homogentisate in the cytosol. 4 Hydroxyphenylpyruvateoxygen oxidoreductase (EC 1.13.11.27), encoded by BP3040.
- Homogentisate + O2 => 4 Maleylacetoacetate + H+ in the cytosol. Homogentisateoxygen 1 2 oxidoreductase  decyclizing (EC 1.13.11.5), encoded by BP3134.
- 4 Maleylacetoacetate => 4 Fumarylacetoacetate in the cytosol. Maleylacetoacetate isomerase (EC 5.2.1.2), encoded by BP1238.
- 4 Fumarylacetoacetate + H2O => Acetoacetate + Fumarate + H+ in the cytosol. Fumarylacetoacetase (EC 3.7.1.2), encoded by BP3135.
- (R)-3-Hydroxybutanoate + NAD+ <=> Acetoacetate + H+ + NADH in the cytosol. 3-HYDROXYBUTYRATE-DEHYDROGENASE-RXN (EC 1.1.1.30), encoded by BP2454.
- Acetoacetate + Succinyl-CoA => Acetoacetyl-CoA + Succinate in the cytosol. 3-oxoacid CoA-transferase (Succinyl-CoA: acetoacetate) (EC 2.8.3.5), encoded by BP2400.
- 4-Carboxymuconolactone + H+ => 5-Oxo-4,5-dihydrofuran-2-acetate + CO2 in the cytosol. 4CMLCL kt (EC 4.1.1.44), encoded by BP0231.
- Citrate <=> Isocitrate in the cytosol. Aconitate hydratase (EC 4.2.1.3), encoded by BP2021 or BP2014.
- Cis-Aconitate + H2O <=> Isocitrate in the cytosol. Aconitase (half-reaction B, Isocitrate hydro-lyase) (EC 4.2.1.3), encoded by BP2021 or BP2014.
- Citrate <=> Cis-Aconitate + H2O in the cytosol. Aconitase (half-reaction A, Citrate hydro-lyase) (EC 4.2.1.3), encoded by BP2021 or BP2014.
- 5-Amino-1-(5-Phospho-D-ribosyl)imidazole-4-carboxamide + Diphosphate <=> C04051 + 5-Phospho-alpha-D-ribose 1-diphosphate in the cytosol. Adenine phosphoribosyltransferase (EC 2.4.2.7), encoded by BP0264.
- Adenine + 5-Phospho-alpha-D-ribose 1-diphosphate => AMP + Diphosphate in the cytosol. Adenine phosphoribosyltransferase (EC 2.4.2.7, 2.4.2.8), encoded by BP0264.
- 5-amino-1-(5-phospho-D-ribosyl)imidazole + CO2 <=> 5-amino-1-(5-phospho-D-ribosyl)imidazole-4-carboxylate + H+ in the cytosol. Phosphoribosylaminoimidazole carboxylase (EC 4.1.1.21), encoded by BP1526.
- Acetaldehyde + H2O + NAD+ => Acetate + 2 H+ + NADH in the cytosol. Aldehyde dehydrogenase (acetaldehyde, NAD) (EC 1.2.1.3, 1.2.1.5), encoded by BP0207 or BP2303.
- 5-Aminopentanamide + H2O => 5-Aminopentanoate + Ammonia in the cytosol. APENTAMAH (EC 3.5.1.30), encoded by BP2910.
- L-Arginine [periplasm] + ATP [cytosol] + H2O [cytosol] => ADP [cytosol] + L-Arginine [cytosol] + H+ [cytosol] + Phosphate [cytosol]. L-arginine transport via ABC system (periplasm) (EC 3.6.3.21), encoded by BP3831 and BP3828 and BP3830 and BP3829.
- Choline sulfate [extracellular space] <=> Choline sulfate [periplasm]. CHOLS LPAREN ex RPAREN, encoded by BP0958.
- ATP [cytosol] + Choline sulfate [periplasm] + H2O [cytosol] => ADP [cytosol] + Choline sulfate [cytosol] + H+ [cytosol] + Phosphate [cytosol]. Choline sulfate ABC transporter, encoded by BP2049.
- Choline sulfate + H2O => Choline + H+ + Sulfate in the cytosol. CHOLINE-SULFATASE-RXN (EC 3.1.6.6), encoded by BP1635.
- ATP + H+ + Sulfate => Adenosine 5'-phosphosulfate + Diphosphate in the cytosol. Sulfate adenylyltransferase (EC 2.7.7.4), encoded by BP3611.
- O-Acetyl-L-serine + Hydrogen sulfide => Acetate + L-Cysteine + H+ in the cytosol. Cysteine synthase (EC 2.5.1.47, 2.5.1.65), encoded by BP0958.
- D-4'-Phosphopantothenate + CTP C9H12N3O14P3 + L-Cysteine => N-((R)-4-Phosphopantothenoyl)-L-cysteine + CDP + H+ + Phosphate in the cytosol. Phosphopantothenate-cysteine ligase (EC 6.3.2.5), encoded by BP1751.
- N-((R)-4-Phosphopantothenoyl)-L-cysteine + H+ => CO2 + Pantetheine 4'-phosphate in the cytosol. Phosphopantothenoylcysteine decarboxylase (EC 4.1.1.36), encoded by BP1751.
- DCTP C9H12N3O13P3 + H2O + H+ => DUTP C9H11N2O14P3 + Ammonium in the cytosol. DCTP deaminase (EC 3.5.4.13), encoded by BP0185.
- CTP C9H12N3O14P3 + H2O + H+ => Ammonium + UTP in the cytosol. DCTP deaminase (EC 3.5.4.13), encoded by BP0185.
- (S)-Dihydroorotate + O2 <=> Hydrogen peroxide + Orotate in the cytosol. Dihydoorotic acid dehydrogenase  irreversible (EC 1.3.99.11), encoded by BP3442.
- 2-Amino-4-hydroxy-6-(erythro-1,2,3-trihydroxypropyl)dihydropteridine triphosphate + H2O => Dihydroneopterin monophosphate + H+ + Diphosphate in the cytosol. Dihydroneopterin triphosphate pyrophosphatase (EC 3.6.1.67), encoded by BP2722.
- Dihydroneopterin monophosphate + H2O => Dihydroneopterin + Phosphate in the cytosol. Dihydroneopterin monophosphate dephosphorylase (EC 3.6.1.-), encoded by BP2722.
- ATP [cytosol] + Ethanesulfonate [periplasm] + H2O [cytosol] => ADP [cytosol] + Ethanesulfonate [cytosol] + H+ [cytosol] + Phosphate [cytosol]. Ethanesulfonate transport via ABC system (periplasm), encoded by BP0913 or BP3675.
- D-Glucose 6-phosphate <=> Beta D glucose 6 phosphate in the cytosol. Glucose 6 phosphate isomerase (EC 5.1.3.15, 5.3.1.9), encoded by BP3142.
- FAD [cytosol] + D-Gluconate [periplasm] <=> 2-Dehydro-D-gluconate [periplasm] + FADH2 [cytosol]. GADktpp (EC 1.1.99.3), encoded by BP0692.
- ATP + L-Glutamine + L-Glutamyl-tRNA(Gln) + H2O => ADP + L-Glutaminyl-tRNA(Gln) + L-Glutamate + H+ + Phosphate in the cytosol. Glutamyl-tRNA(Gln) amidotransferase (EC 6.3.5.7), encoded by BP0371 and BP0372 and BP0373.
- N2-Acetyl-L-ornithine + L-Glutamate <=> N-Acetyl-L-glutamate + Ornithine in the cytosol. Ornithine transacetylase (EC 2.3.1.35), encoded by BP3807.
- ATP [cytosol] + Glycine [periplasm] + H2O [cytosol] <=> ADP [cytosol] + Glycine [cytosol] + H+ [cytosol] + Phosphate [cytosol]. Glycine transport via ABC system, encoded by BP3831 and BP3828 and BP3830 and BP3829.
- Glycine + NAD+ + 5,6,7,8-Tetrahydrofolate => CO2 + 5,10-Methylenetetrahydrofolate + NADH + Ammonium in the cytosol. Glycine Cleavage System (EC 1.4.4.2, 1.8.1.4, 2.1.2.10), encoded by (BP1126 and BP0195) or BP1126.
- CO2 + 5,10-Methylenetetrahydrofolate + NADH + Ammonium => Glycine + NAD+ + 5,6,7,8-Tetrahydrofolate in the cytosol. Glycine cleavage system, cytosol (EC 1.4.4.2, 1.8.1.4, 2.1.2.10), encoded by BP0195.
- 2 H+ + 5,10-Methylenetetrahydrofolate + NADPH => 5-Methyltetrahydrofolate + NADP+ in the cytosol. 5 10 methylenetetrahydrofolatereductase  NADPH (EC 1.5.1.20), encoded by BP3066.
- Glycolate + O2 => Glyoxylate + Hydrogen peroxide in the cytosol. Glycolate oxidase (EC 1.1.3.15), encoded by BP2904 and BP2903 and BP2905.
- GTP + 3 H2O => 2 5 Diamino 6 hydroxy 4 5 phosphoribosylamino pyrimidine + Formate + 2 H+ + Diphosphate in the cytosol. GTP cyclohydrolase II, encoded by BP3484.
- 2 5 Diamino 6 hydroxy 4 5 phosphoribosylamino pyrimidine + H2O + H+ => 5-Amino-6-(5'-phosphoribosylamino)uracil + Ammonium in the cytosol. Diaminohydroxyphosphoribosylaminopyrimidine deaminase, encoded by BP2948.
- 5-Amino-6-(5'-phosphoribosylamino)uracil + H+ + NADPH => 5-Amino-6-(5'-phosphoribitylamino)uracil + NADP+ in the cytosol. 5-amino-6-(5-phosphoribosylamino)uracil reductase (EC 1.1.1.193), encoded by BP2948.
- 4 Guanidinobutanoate + H2O => 4-Aminobutanoate + Urea CH4N2O in the cytosol. 4-Guanidinobutanoate amidinohydrolase (EC 3.5.3.7), encoded by BP1531.
- CO2 + H2O <=> Carbonic acid in the cytosol. Carboxylic acid dissociation (EC 4.2.1.1), encoded by BP3425.
- 3-Hydroxy-2-methylpropanoate + NAD+ => H+ + (S)-Methylmalonate semialdehyde + NADH in the cytosol. 3-hydroxyisobutyrate dehydrogenase (EC 1.1.1.35), encoded by BP1447.
- CoA + (S)-Methylmalonate semialdehyde + NAD+ => CO2 + NADH + Propanoyl-CoA in the cytosol. (S)-Methylmalonate semialdehyde:NAD+ oxidoreductase (CoA-propanoylating) (EC 1.2.1.27), encoded by BP1615 or BP2417.
- ATP [cytosol] + H2O [cytosol] + L-Histidine [periplasm] => ADP [cytosol] + H+ [cytosol] + L-Histidine [cytosol] + Phosphate [cytosol]. L-histidine transport via ABC system (periplasm) (EC 3.6.3.21), encoded by BP3831 and BP3828 and BP3830 and BP3829.
- Hydroxymethylglutaryl CoA => Acetoacetate + Acetyl-CoA in the cytosol. Hydroxymethylglutaryl-CoA lyase (EC 4.1.3.4), encoded by BP0556.
- Acetyl-CoA + L-Homoserine <=> O Acetyl L homoserine + CoA in the cytosol. Homoserine O trans acetylase (EC 2.3.1.31), encoded by BP0047 and BP0048.
- 2 Amino 4 hydroxy 6 hydroxymethyl 7 8 dihydropteridine + ATP => 2 Amino 4 hydroxy 6 hydroxymethyl 7 8 dihydropteridine diphosphate + AMP + H+ in the cytosol. 2-amino-4-hydroxy-6-hydroxymethyldihydropteridine diphosphokinase, encoded by BP0238.
- L-Aspartate 4-semialdehyde + H+ + NADH <=> L-Homoserine + NAD+ in the cytosol. Homoserine dehydrogenase  NADH   irreversible (EC 1.1.1.3), encoded by BP2784.
- ATP [cytosol] + H2O [cytosol] + Isethionic acid [periplasm] => ADP [cytosol] + H+ [cytosol] + Isethionic acid [cytosol] + Phosphate [cytosol]. Isethionate transport via ABC system (periplasm), encoded by BP3675 or BP0913.
- 2-C-methyl-D-erythritol 2,4-cyclodiphosphate + H+ => 1-hydroxy-2-methyl-2-(E)-butenyl 4-diphosphate + H2O in the cytosol. 2C-methyl-D-erythritol 2,4 cyclodiphosphate dehydratase, encoded by BP2199.
- H2O + L-Methionine => 2-Oxobutanoate + Methanethiol + Ammonium in the cytosol. Methionine g lyase (EC 4.4.1.11), encoded by BP3528.
- ATP [cytosol] + H2O [cytosol] + Methanesulfonate [periplasm] => ADP [cytosol] + H+ [cytosol] + Methanesulfonate [cytosol] + Phosphate [cytosol]. Methanesulfonate transport via ABC system (periplasm), encoded by BP0913 or BP3675.
- N-Formyl-L-glutamate + H2O => Formate + L-Glutamate + 2 H+ in the cytosol. N-Formyl-L-glutamate amidohydrolase (EC 3.5.1.68), encoded by BP2725.
- ATP [cytosol] + H2O [cytosol] + Pentanesulfonate [periplasm] => ADP [cytosol] + H+ [cytosol] + Pentanesulfonate [cytosol] + Phosphate [cytosol]. Pentso3abcpp, encoded by BP3675 or BP0913.
- D-Glucose 6-phosphate <=> D-Fructose 6-phosphate in the cytosol. Glucose-6-phosphate isomerase (EC 5.3.1.9), encoded by BP3142.
- 6-Phospho-2-dehydro-D-gluconate + NADPH <=> 6-Phospho-D-gluconate + 2 H+ + NADP+ in the cytosol. Phosphogluconate 2 dehydrogenase (EC 1.1.1.43), encoded by BP3543.
- (R)-Hydroxydecanoyl-CoA + Medium-chain length Polyhydroxyalkanoate growing. => C10:0-Medium-chain length Polyhydroxyalkanoate. + CoA in the cytosol. PHAPC100, encoded by BP1149.
- (R)-3-Hydroxydodecanoyl-CoA + Medium-chain length Polyhydroxyalkanoate growing. => C12:0-Medium-chain length Polyhydroxyalkanoate. + CoA in the cytosol. PHAPC120, encoded by BP1149.
- (R)-Hydroxydodecanoyl-5-en-CoA + Medium-chain length Polyhydroxyalkanoate growing. => C12:1-Medium-chain length Polyhydroxyalkanoate. + CoA in the cytosol. PHAPC121, encoded by BP1149.
- (R)-3-hydroxytetradecanoyl-coa + Medium-chain length Polyhydroxyalkanoate growing. => C14:0-Medium-chain length Polyhydroxyalkanoate. + CoA in the cytosol. PHAPC140, encoded by BP1149.
- (R)-3-hydroxy-cis-myristol-7-eoyl-CoA + Medium-chain length Polyhydroxyalkanoate growing. => C14:1-Medium-chain length Polyhydroxyalkanoate. + CoA in the cytosol. PHAPC141, encoded by BP1149.
- (R)-Hydroxyhexanoyl-CoA + Medium-chain length Polyhydroxyalkanoate growing. => C6:0-Medium-chain length Polyhydroxyalkanoate + CoA in the cytosol. PHAPC60, encoded by BP1149.
- (R)-Hydroxyoctanoyl-CoA + Medium-chain length Polyhydroxyalkanoate growing. => C8:0-Medium-chain length Polyhydroxyalkanoate. + CoA in the cytosol. PHAPC80, encoded by BP1149.
- L-Serine <=> H+ + Ammonia + Pyruvate in the cytosol. SER AL (EC 4.3.1.15, 4.3.1.17, 4.3.1.19), encoded by BP0139.
- CoA + NAD+ + Pyruvate => Acetyl-CoA + CO2 + NADH in the cytosol. Pyruvate dehydrogenase (EC 1.2.1.-, 1.2.1.51, 1.2.4.1, 1.8.1.4, 2.3.1.12), encoded by (BP0993 and BP1126) or BP0993.
- H+ + Lipoamide + Pyruvate => S-Acetyldihydrolipoamide + CO2 in the cytosol. Pyruvate dehydrogenase (lipoamide) (EC 1.2.4.1), encoded by BP0993.
- O-Acetyl-L-serine + Thiosulfate => Acetate + S-Sulfo-L-cysteine in the cytosol. O-acetyl-L-serine sulfhydrylase (EC 2.5.1.47), encoded by BP0958.
- ATP [cytosol] + H2O [cytosol] + Taurine [periplasm] => ADP [cytosol] + H+ [cytosol] + Phosphate [cytosol] + Taurine [cytosol]. Taurine transport via ABC system (periplasm) (EC 3.6.3.36), encoded by BP0913 or BP3675.
- L-Threonine => 2-Oxobutanoate + Ammonium in the cytosol. L-threonine deaminase (EC 4.3.1.19), encoded by BP0139.
- N-Carbamoyl-beta-alanine + H2O + 2 H+ => Beta-Alanine + CO2 + Ammonium in the cytosol. B-ureidopropionase (EC 3.5.1.6), encoded by BP1859.
- H+ + NADH + O2 + Vanillate => 3,4-Dihydroxybenzoate + Formaldehyde + H2O + NAD+ in the cytosol. Vanillateoxygen oxidoreductase  demethylating (EC 1.14.13.82), encoded by BP3712.
- 2-Oxoglutarate + H+ + Lipoamide <=> CO2 + S Succinyldihydrolipoamide in the cytosol. Oxoglutarate dehydrogenase (lipoamide) (EC 1.2.4.2), encoded by BP1124.
- CoA + S Succinyldihydrolipoamide <=> Dihydrolipoamide + Succinyl-CoA in the cytosol. Oxoglutarate dehydrogenase (dihydrolipoamide S-succinyltransferase) (EC 2.3.1.61), encoded by BP1125.
- Dihydrolipoamide + NAD+ <=> H+ + Lipoamide + NADH in the cytosol. Pyruvate dehydrogenase (dihydrolipoamide dehydrogenase) reversible (EC 1.8.1.-, 1.8.1.4), encoded by BP1126.
- 2 Oxoadipate + H+ + Lipoamide => S-Glutaryldihydrolipoamide + CO2 in the cytosol. 2 Oxoadipatelipoamde 2 oxidoreductase decarboxylating and acceptor succinylating (EC 1.2.4.2), encoded by BP1125.
- S-Glutaryldihydrolipoamide + CoA => Dihydrolipoamide + Glutaryl-CoA mitochondria in the cytosol. Glutaryl CoAdihydrolipoamide S succinyltransferase (EC 2.3.1.61), encoded by BP1124.
- FAD + Glutaryl-CoA mitochondria + H+ => Crotonoyl-CoA + CO2 + FADH2 in the cytosol. Glutaryl-CoA dehydrogenase (citosol) (EC 1.3.8.6, 1.3.99.7), encoded by BP1537.
- 2 Ferricytochrome c [cytosol] + 2 H+ [cytosol] + Ubiquinol-8 [cytosol] => 2 Ferrocytochrome c [cytosol] + 2 H+ [periplasm] + Ubiquinone-8 [cytosol]. CYO1 KT, encoded by BP0275 and BP0276 and BP0277.
- 2 Ferrocytochrome c + 0.5 O2 => 2 Ferricytochrome c + H2O in the cytosol. CYO1b, encoded by (BP3744 and BP3743 and BP3740) or (BP2170 and BP2172).

Genes: BP2521, BP3040, BP0231, BP2021, BP2014, BP0264, BP1526, BP1124, BP1125, BP0207, BP2303, BP2910, BP2948, BP3831, BP3828, BP3830, BP3829, BP2454, BP0958, BP2049, BP1635, BP0275, BP0276, BP0277, BP3744, BP3743, BP3740, BP2170, BP2172, BP0185, BP3442, BP2722, BP0913, BP3675, BP3135, BP3142, BP0692, BP0371, BP0372, BP0373, BP1537, BP1126, BP0195, BP2904, BP2903, BP2905, BP3484, BP1531, BP3425, BP3134, BP1447, BP0556, BP0238, BP2784, BP0047, BP0048, BP0543, BP1238, BP2199, BP3528, BP1615, BP2417, BP3066, BP2725, BP2400, BP3807, BP0993, BP3543, BP1149, BP1751, BP3611, BP0139, BP1859, BP3712